One subsystem of Model Exported from COBRA Toolbox (emilpaulitz/PCM), a genome-scale metabolic model of an organism or community that the file does not name: 4 reactions.

1. phospholipase D, EC 3.1.4.4
   H2O, water [cytosol] + [GP0101] PC(16:0/18:2(9Z,12Z)) [outerChloroplastEnvelopeMembrane] + 0.447731 prot_standard [chloroplast] -> H+, proton [cytosol] + Choline [cytosol] + [GP1001] PA(16:0/18:2(9Z,12Z)), eukaryotic [outerChloroplastEnvelopeMembrane]

2. phospholipase D, EC 3.1.4.4
   H2O, water [cytosol] + [GP0101] PC(18:2(9Z,12Z)/18:2(9Z,12Z)) [outerChloroplastEnvelopeMembrane] + 0.447731 prot_standard [chloroplast] -> H+, proton [cytosol] + Choline [cytosol] + [GP1001] PA(18:2(9Z,12Z)/18:2(9Z,12Z)) [outerChloroplastEnvelopeMembrane]

3. sn-Glycerol-3-phosphate:NAD+ 2-oxidoreductase, EC 1.1.1.8
   NADH + H+, proton + glycerone phosphate + 0.447731 prot_standard -> sn-Glycerol 3-phosphate + NAD+  (chloroplast)

4. sn-glycerol-3-phosphate:NADP+ 2-oxidoreductase, EC 1.1.1.94
   NADP+ + sn-Glycerol 3-phosphate + 0.447731 prot_standard -> NADPH + H+, proton + glycerone phosphate  (chloroplast)
   Note: Evidence and GPR from Uniprot or BRENDA

Subsystem: glycerophospholipid metabolism